output (mishakula-group/BioEMMA_article): poly(ribitol phosphate) wall teichoic acid biosynthesis I (B. subtilis)
Organism: an organism or community that the file does not name
5 reactions and 11 genes.

1. ATP phosphohydrolase (protein-secreting), EC 7.6.2.2
   H2O + ATP -> Phosphate + H+ + ADP  (cytosol)
   Genes: BJKHBEAE_02041 or BJKHBEAE_00548 or BJKHBEAE_01285 or BJKHBEAE_01399 or BJKHBEAE_01718 or BJKHBEAE_02882 or BJKHBEAE_03914 or BJKHBEAE_03972 or BJKHBEAE_04343

2. UDP-N-acetyl-D-glucosamine 2-epimerase, EC 5.1.3.14
   H2O + UDP-N-acetylglucosamine -> UDP + N-Acetyl-D-mannosamine  (cytosol)

3. UDP-N-acetyl-D-glucosamine 2-epimerase, EC 5.1.3.14
   UDP-N-acetylglucosamine <-> UDP-N-acetyl-D-mannosamine  (cytosol)
   Genes: BJKHBEAE_03061

4. N-acetyl-D-mannosamine N-acetylmannosaminohydrolase, EC 5.1.3.14
   H2O + UDP-N-acetyl-D-mannosamine -> UDP + N-Acetyl-D-mannosamine  (cytosol)
   Genes: BJKHBEAE_03061

5. UDP-N-acetyl-D-glucosamine:undecaprenyl-phosphate N-acetyl-D-glucosamine phosphotransferase, EC 2.7.8.33
   UDP-N-acetylglucosamine + Undecaprenylphosphate <-> UMP + Undecaprenyl diphospho N-acetyl-glucosamine  (cytosol)
   Genes: BJKHBEAE_03059

Genes: BJKHBEAE_02041, BJKHBEAE_00548, BJKHBEAE_01285, BJKHBEAE_01399, BJKHBEAE_01718, BJKHBEAE_02882, BJKHBEAE_03914, BJKHBEAE_03972, BJKHBEAE_04343, BJKHBEAE_03061, BJKHBEAE_03059